Amino Acid Metabolism in an organism or community that the file does not name
Subsystem of SRR9274678.asm1 (Gibbons-Lab/2021_microbiome_course_data), a genome-scale metabolic model of an organism or community that the file does not name. It holds 40 reactions and 24 genes.
The model file names no subsystems; reactions are grouped by the subsystem or pathway that their identifiers have in BiGG, VMH, KEGG or MetaCyc, so a group may be only a fragment of its pathway.

- (S)-2-Acetolactate → 2-Oxo-3-hydroxyisovalerate in the cytosol. 2-Acetolactate methylmutase, encoded by k141_54_73.
- (R)-2,3-Dihydroxy-3-methylbutanoate + NADP+ ⇌ 2-Oxo-3-hydroxyisovalerate + H+ + NADPH in the cytosol. (R)-2,3-Dihydroxy-3-methylbutanoate:NADP+ oxidoreductase, encoded by k141_54_73.
- 2 methylbutyraldehyde + H2O + NAD+ ⇌ 2 methyl butanoic acid + 2 H+ + NADH in the cytosol. 2 methylbutanal dehydrogenase acid forming, no gene assigned.
- (S)-2-Acetolactate + Thiamine diphosphate ⇌ Hydroxy ethyl Thiamin diphosphate + Pyruvate in the cytosol. Acetolactate synthase (EC 2.2.1.6), encoded by k141_67_13.
- O-Acetyl-L-serine + Reduced thioredoxin + Thiosulfate → Acetate + L-Cysteine + Sulfite + Oxidized thioredoxin + H+ in the cytosol. O3-Acetyl-L-serine acetate-lyase (adding hydrogen sulfide), encoded by k141_67_153.
- 2-Oxoglutarate + L-Cysteine → L-Glutamate + Mercaptopyruvate in the cytosol. Aspartate transaminase, encoded by k141_23_5.
- Ala L glu L + H2O ⇌ L-Alanine + L-Glutamate in the cytosol. Aminopeptidase, encoded by k141_72_91.
- L-Alanine + H2O + NAD+ → H+ + NADH + Ammonium + Pyruvate in the cytosol. L-alanine dehydrogenase (EC 1.4.1.1), encoded by k141_37_41.
- Ala L asp L + H2O ⇌ L-Alanine + L-Aspartate in the cytosol. Aminopeptidase, encoded by k141_72_91.
- H2O + H+ + Met L ala L C8H16N2O3S ⇌ L-Alanine + L-Methionine in the cytosol. Aminopeptidase, encoded by k141_72_91.
- Gly asp L + H2O ⇌ L-Aspartate + Glycine in the cytosol. Aminopeptidase, encoded by k141_72_91.
- L-Aspartate + ATP + L-Citrulline → AMP + N(omega)-(L-Arginino)succinate + Diphosphate + H+ in the cytosol. Argininosuccinate synthase, reversible, encoded by k141_14_43.
- Gly asn L + H2O ⇌ L-Asparagine + Glycine in the cytosol. Aminopeptidase, encoded by k141_72_91.
- Gly glu L + H2O ⇌ L-Glutamate + Glycine in the cytosol. Aminopeptidase, encoded by k141_72_91.
- N2-Acetyl-L-ornithine + L-Glutamate ⇌ N-Acetyl-L-glutamate + Ornithine in the cytosol. Ornithine transacetylase (EC 2.3.1.35), encoded by k141_14_38.
- Carbamoyl phosphate + Ornithine ⇌ L-Citrulline + H+ + Phosphate in the cytosol. Ornithine carbamoyltransferase, encoded by k141_14_41.
- Gly pro L C7H12N2O3 + H2O → Glycine + H+ + L-Proline in the cytosol. Aminopeptidase, encoded by k141_72_91.
- H2O + Proline-histidine-glutamine tripeptide → L-Glutamate + L-Histidine + L-Proline in the cytosol. Aminopeptidase, encoded by k141_72_91.
- H2O + Serine-glutamine-glycine tripeptide → L-Glutamate + Glycine + L-Serine in the cytosol. Aminopeptidase, encoded by k141_72_91.
- 2 ATP + L-Glutamine + H2O + Bicarbonate → 2 ADP + Carbamoyl phosphate + L-Glutamate + 2 H+ + Phosphate in the cytosol. Carbamoyl-phosphate synthase (glutamine-hydrolysing), encoded by k141_24_15 and k141_24_16.
- 5-O-(1-Carboxyvinyl)-3-phosphoshikimate → Chorismate + Phosphate in the cytosol. Chorismate synthase, encoded by k141_37_62.
- O-Acetyl-L-serine + L-Homocysteine → Acetate + L-Cystathionine + H+ in the cytosol. Cystathionine gamma-lyase, encoded by k141_67_154.
- 2-Dehydro-3-deoxy-D-arabino-heptonate 7-phosphate → 3-Dehydroquinate + Phosphate in the cytosol. 3-dehydroquinate synthase, encoded by k141_37_61.
- ATP + L-Homoserine → ADP + O-Phospho-L-homoserine + H+ in the cytosol. Homoserine kinase, encoded by k141_23_18.
- 3-Carboxy-2-hydroxy-4-methylpentanoate + NAD+ → (2S)-2-isopropyl-3-oxosuccinate + H+ + NADH in the cytosol. 3-isopropylmalate dehydrogenase, encoded by k141_67_88.
- (2S)-2-isopropyl-3-oxosuccinate + H+ → 4-Methyl-2-oxopentanoate + CO2 in the cytosol. (2S)-2-isopropyl-3-oxosuccinate decarboxylation (spontaneous), no gene assigned.
- L-Histidinol + NAD+ → H+ + L-Histidinal + NADH in the cytosol. L-Histidinol NAD oxidoreductase, encoded by k141_33_57.
- H2O + L-Histidinal + NAD+ → 2 H+ + L-Histidine + NADH in the cytosol. L-Histidinal NAD oxidoreductase, encoded by k141_33_57.
- S-Adenosyl-L-homocysteine + H+ + 5 Methyltetrahydropteroyltri L glutamate C25H36N8O12 ⇌ S-Adenosyl-L-methionine + Tetrahydropteroyltri L glutamate C24H34N8O12 in the cytosol. 5-methyltetrahydropteroyltriglutamate methyltransferase, encoded by k141_62_11.
- Glyceraldehyde 3-phosphate + L-Glutamine + Alpha-D-Ribose 5-phosphate → L-Glutamate + 3 H2O + H+ + Phosphate + Pyridoxal 5'-phosphate in the cytosol. Pyridoxal-5-phosphate synthase, encoded by k141_67_165 and k141_67_166.
- Glyceraldehyde 3-phosphate + L-Glutamine + D-Ribulose 5-phosphate → L-Glutamate + 3 H2O + H+ + Phosphate + Pyridoxal 5'-phosphate in the cytosol. Pyridoxal-5-phosphate synthase, encoded by k141_67_165.
- H2O + 1-(5-Phosphoribosyl)-ATP → Diphosphate + 1-(5-Phosphoribosyl)-AMP + H+ in the cytosol. Phosphoribosyl-ATP pyrophosphatase, encoded by k141_77_34.
- 2-Methylbutanoyl-CoA + Phosphate → 2 methylbutanoyl p + CoA in the cytosol. 2 oxobutanoyl coa phosphotransacetylation, encoded by k141_29_7.
- 2 methylbutanoyl p + ADP → 2 methyl butanoic acid + ATP in the cytosol. 2 methylbutanoyl p acyl kinase, encoded by k141_29_8.
- Isovaleryl-CoA + Phosphate → CoA + Isovaleryl phosphate in the cytosol. Isovaleryl coa phosphotransacetylation, encoded by k141_29_7.
- ADP + Isovaleryl phosphate → 3 methylbutanoic acid + ATP in the cytosol. Isovaleryl p acyl kinase, encoded by k141_29_8.
- Isobutyryl-CoA + Phosphate → CoA + Isobutyryl phosphate in the cytosol. Isobutyryl phosphotransacetylase, encoded by k141_29_7.
- ADP + Isobutyryl phosphate → 2 methylpropanoic acid + ATP in the cytosol. Isobutyryl p acyl kinase, encoded by k141_29_8.
- 2 methylpropanoic acid [cytosol] + H+ [cytosol] ⇌ 2 methylpropanoic acid [extracellular space] + H+ [extracellular space]. 2 methylpropanoic acid transport H symport, no gene assigned.
- H2O + L-Threonine O-3-phosphate ⇌ Phosphate + L-Threonine in the cytosol. Phospho-threonine phosphatase, encoded by k141_65_20.